One subsystem of GCF_902652195.1 (pascalaldo/bigg_models_data), a genome-scale metabolic model of an organism or community that the file does not name: 124 reactions and 175 genes.
The model file names no subsystems; reactions are grouped by the subsystem or pathway that their identifiers have in BiGG, VMH, KEGG or MetaCyc, so a group may be only a fragment of its pathway.

reaction | equation | compartment | EC | gene rule | PMID
2  hydroxymethyl phenol transport inout via proton symport | 2 Hydroxymethyl phenol [extracellular space] + H+ [extracellular space] <-> 2 Hydroxymethyl phenol [cytosol] + H+ [cytosol] | several | - | - | -
2 Phosphoglycolate transport inout via proton symport | 2-Phosphoglycolate [extracellular space] + H+ [extracellular space] <-> 2-Phosphoglycolate [cytosol] + H+ [cytosol] | several | - | - | -
N-Acetyl-D-glucosamine transport via PEP:Pyr PTS | N-Acetyl-D-glucosamine [extracellular space] + Phosphoenolpyruvate [cytosol] -> N-Acetyl-D-glucosamine 6-phosphate [cytosol] + Pyruvate [cytosol] | several | - | CLOINNGCF_902652195_02510 or (CLOINNGCF_902652195_02815 and CLOINNGCF_902652195_13865) or (CLOINNGCF_902652195_02815 and CLOINNGCF_902652195_07090 and CLOINNGCF_902652195_13865) | -
Galactose transport via PTS | D-Galactose [extracellular space] + Phosphoenolpyruvate [cytosol] <-> D-Galactose 6-phosphate [cytosol] + Pyruvate [cytosol] | several | - | CLOINNGCF_902652195_02815 and CLOINNGCF_902652195_03990 and CLOINNGCF_902652195_13865 and CLOINNGCF_902652195_19360 | -
Lactose transport via PEP:Pyr PTS | Lactose [extracellular space] + Phosphoenolpyruvate [cytosol] <-> Lactose-6-phosphate [cytosol] + Pyruvate [cytosol] | several | - | CLOINNGCF_902652195_03990 and CLOINNGCF_902652195_19360 | -
Dipeptide transport via ABC system ala-gln | Ala-Gln [extracellular space] + ATP [cytosol] + H2O [cytosol] -> ADP [cytosol] + Ala-Gln [cytosol] + H+ [cytosol] + Phosphate [cytosol] | several | - | - | -
Dipeptide transport via ABC system ala-gly | L-alanylglycine [extracellular space] + ATP [cytosol] + H2O [cytosol] -> ADP [cytosol] + L-alanylglycine [cytosol] + H+ [cytosol] + Phosphate [cytosol] | several | - | - | -
Dipeptide transport via ABC system ala-his | Ala-His [extracellular space] + ATP [cytosol] + H2O [cytosol] -> ADP [cytosol] + Ala-His [cytosol] + H+ [cytosol] + Phosphate [cytosol] | several | - | - | -
Dipeptide transport via ABC system ala-leu | Ala-Leu [extracellular space] + ATP [cytosol] + H2O [cytosol] -> ADP [cytosol] + Ala-Leu [cytosol] + H+ [cytosol] + Phosphate [cytosol] | several | - | - | -
Dipeptide transport via ABC system ala-thr | Ala-L-Thr-L [extracellular space] + ATP [cytosol] + H2O [cytosol] -> ADP [cytosol] + Ala-L-Thr-L [cytosol] + H+ [cytosol] + Phosphate [cytosol] | several | - | - | -
L-alanine transport via ABC system | L-Alanine [extracellular space] + ATP [cytosol] + H2O [cytosol] -> ADP [cytosol] + L-Alanine [cytosol] + H+ [cytosol] + Phosphate [cytosol] | several | - | CLOINNGCF_902652195_14655 or CLOINNGCF_902652195_14660 or CLOINNGCF_902652195_19635 or (CLOINNGCF_902652195_20405 and CLOINNGCF_902652195_20410 and CLOINNGCF_902652195_20415 and CLOINNGCF_902652195_20420 and CLOINNGCF_902652195_20425) | -
Arbutin transport via PEPPyr PTS | Arbutin [extracellular space] + Phosphoenolpyruvate [cytosol] -> Arbutin 6-phosphate [cytosol] + Pyruvate [cytosol] | several | - | CLOINNGCF_902652195_18835 or (CLOINNGCF_902652195_02815 and CLOINNGCF_902652195_13865) or (CLOINNGCF_902652195_02575 and CLOINNGCF_902652195_02815 and CLOINNGCF_902652195_13865) | -
L-arabinose transport via ABC system | L-Arabinose [extracellular space] + ATP [cytosol] + H2O [cytosol] -> ADP [cytosol] + L-Arabinose [cytosol] + H+ [cytosol] + Phosphate [cytosol] | several | 3.6.3.17 | CLOINNGCF_902652195_05280 and CLOINNGCF_902652195_05285 | -
L-arabinose transport via proton symport | L-Arabinose [extracellular space] + H+ [extracellular space] -> L-Arabinose [cytosol] + H+ [cytosol] | several | - | CLOINNGCF_902652195_04995 | -
L-ascorbate transport via PEP:Pyr PTS | L-Ascorbate [extracellular space] + Phosphoenolpyruvate [cytosol] -> L-ascorbate-6-phosphate [cytosol] + Pyruvate [cytosol] | several | - | CLOINNGCF_902652195_02815 and CLOINNGCF_902652195_10765 and CLOINNGCF_902652195_10770 and CLOINNGCF_902652195_13865 | -
L-aspartate transport via ABC system | L-Aspartate [extracellular space] + ATP [cytosol] + H2O [cytosol] -> ADP [cytosol] + L-Aspartate [cytosol] + H+ [cytosol] + Phosphate [cytosol] | several | 3.6.3.21 | CLOINNGCF_902652195_14655 or CLOINNGCF_902652195_14660 or CLOINNGCF_902652195_19635 or (CLOINNGCF_902652195_06025 and CLOINNGCF_902652195_19640) | -
Biotin ABC transporter | ATP [cytosol] + Biotin [extracellular space] + H2O [cytosol] -> ADP [cytosol] + Biotin [cytosol] + H+ [cytosol] + Phosphate [cytosol] | several | - | CLOINNGCF_902652195_00775 and CLOINNGCF_902652195_00780 and CLOINNGCF_902652195_00785 | -
Calcium efflux  via ABC system | ATP [cytosol] + Calcium [cytosol] + H2O [cytosol] -> ADP [cytosol] + Calcium [extracellular space] + H+ [cytosol] + Phosphate [cytosol] | several | 3.6.3.8 | CLOINNGCF_902652195_07965 | -
Cadmium transport out via ABC system | ATP [cytosol] + Cadmium [cytosol] + H2O [cytosol] -> ADP [cytosol] + Cadmium [extracellular space] + H+ [cytosol] + Phosphate [cytosol] | several | 3.6.3.3, 3.6.3.46 | CLOINNGCF_902652195_03255 | -
Choline sulfate transport in via ABC system | ATP [cytosol] + Choline sulfate [extracellular space] + H2O [cytosol] -> ADP [cytosol] + Choline sulfate [cytosol] + H+ [cytosol] + Phosphate [cytosol] | several | - | CLOINNGCF_902652195_08910 or CLOINNGCF_902652195_17440 | -
L-cysteine transport via ABC system | ATP [cytosol] + L-Cysteine [extracellular space] + H2O [cytosol] -> ADP [cytosol] + L-Cysteine [cytosol] + H+ [cytosol] + Phosphate [cytosol] | several | 3.6.3.21 | CLOINNGCF_902652195_09025 or CLOINNGCF_902652195_14655 or CLOINNGCF_902652195_14660 or CLOINNGCF_902652195_19635 | -
D-alanine transport via proton symport | D-Alanine [extracellular space] + H+ [extracellular space] -> D-Alanine [cytosol] + H+ [cytosol] | several | - | CLOINNGCF_902652195_03235 or CLOINNGCF_902652195_14505 | -
Dipeptide transport via ABC system  ala asp | Ala L asp L [extracellular space] + ATP [cytosol] + H2O [cytosol] -> ADP [cytosol] + Ala L asp L [cytosol] + H+ [cytosol] + Phosphate [cytosol] | several | - | CLOINNGCF_902652195_20330 and CLOINNGCF_902652195_20385 and CLOINNGCF_902652195_20390 and CLOINNGCF_902652195_20395 | -
Dipeptide transport via ABC system  gly glu | ATP [cytosol] + Gly glu L [extracellular space] + H2O [cytosol] -> ADP [cytosol] + Gly glu L [cytosol] + H+ [cytosol] + Phosphate [cytosol] | several | - | CLOINNGCF_902652195_20330 and CLOINNGCF_902652195_20385 and CLOINNGCF_902652195_20390 and CLOINNGCF_902652195_20395 | -
Dipeptide transport via ABC system  met ala | ATP [cytosol] + H2O [cytosol] + Met L ala L C8H16N2O3S [extracellular space] -> ADP [cytosol] + H+ [cytosol] + Met L ala L C8H16N2O3S [cytosol] + Phosphate [cytosol] | several | - | CLOINNGCF_902652195_20330 and CLOINNGCF_902652195_20385 and CLOINNGCF_902652195_20390 and CLOINNGCF_902652195_20395 | -
Dipeptide transport via ABC system  gly asp | ATP [cytosol] + Gly asp L [extracellular space] + H2O [cytosol] -> ADP [cytosol] + Gly asp L [cytosol] + H+ [cytosol] + Phosphate [cytosol] | several | - | CLOINNGCF_902652195_20330 and CLOINNGCF_902652195_20385 and CLOINNGCF_902652195_20390 and CLOINNGCF_902652195_20395 | -
Dipeptide transport via ABC system  gly pro L | ATP [cytosol] + Gly pro L C7H12N2O3 [extracellular space] + H2O [cytosol] -> ADP [cytosol] + Gly pro L C7H12N2O3 [cytosol] + H+ [cytosol] + Phosphate [cytosol] | several | - | CLOINNGCF_902652195_20330 and CLOINNGCF_902652195_20385 and CLOINNGCF_902652195_20390 and CLOINNGCF_902652195_20395 | -
Dipeptide transport via ABC system  cgly | ATP [cytosol] + Cys Gly [extracellular space] + H2O [cytosol] -> ADP [cytosol] + Cys Gly [cytosol] + H+ [cytosol] + Phosphate [cytosol] | several | - | CLOINNGCF_902652195_20330 and CLOINNGCF_902652195_20385 and CLOINNGCF_902652195_20390 and CLOINNGCF_902652195_20395 | -
Dipeptide transport via ABC system  ala glu | Ala L glu L [extracellular space] + ATP [cytosol] + H2O [cytosol] -> ADP [cytosol] + Ala L glu L [cytosol] + H+ [cytosol] + Phosphate [cytosol] | several | - | CLOINNGCF_902652195_20330 and CLOINNGCF_902652195_20385 and CLOINNGCF_902652195_20390 and CLOINNGCF_902652195_20395 | -
Dipeptide transport via ABC system  gly asn | ATP [cytosol] + Gly asn L [extracellular space] + H2O [cytosol] -> ADP [cytosol] + Gly asn L [cytosol] + H+ [cytosol] + Phosphate [cytosol] | several | - | CLOINNGCF_902652195_20330 and CLOINNGCF_902652195_20385 and CLOINNGCF_902652195_20390 and CLOINNGCF_902652195_20395 | -
D-serine transport via proton symport | H+ [extracellular space] + D-Serine [extracellular space] -> H+ [cytosol] + D-Serine [cytosol] | several | - | CLOINNGCF_902652195_03235 | -
Iron (II) transport via ABC system | ATP [cytosol] + Fe2+ [extracellular space] + H2O [cytosol] -> ADP [cytosol] + Fe2+ [cytosol] + H+ [cytosol] + Phosphate [cytosol] | several | - | CLOINNGCF_902652195_06080 or CLOINNGCF_902652195_08570 or CLOINNGCF_902652195_12140 or (CLOINNGCF_902652195_08565 and CLOINNGCF_902652195_08570) | -
Iron (III) transport via ABC system | ATP [cytosol] + Iron (Fe3+) [extracellular space] + H2O [cytosol] -> ADP [cytosol] + Iron (Fe3+) [cytosol] + H+ [cytosol] + Phosphate [cytosol] | several | 3.6.3.30 | CLOINNGCF_902652195_00740 or CLOINNGCF_902652195_10070 or CLOINNGCF_902652195_10075 or CLOINNGCF_902652195_10080 or (CLOINNGCF_902652195_10070 and CLOINNGCF_902652195_10075) or (CLOINNGCF_902652195_10070 and CLOINNGCF_902652195_10080) or (CLOINNGCF_902652195_10075 and CLOINNGCF_902652195_10080) or (CLOINNGCF_902652195_10070 and CLOINNGCF_902652195_10075 and CLOINNGCF_902652195_10080) | -
Iron  III  dicitrate transport via ABC system | ATP [cytosol] + 2 Citrate [extracellular space] + Iron (Fe3+) [extracellular space] + H2O [cytosol] -> ADP [cytosol] + 2 Citrate [cytosol] + Iron (Fe3+) [cytosol] + H+ [cytosol] + Phosphate [cytosol] | several | - | CLOINNGCF_902652195_10070 or CLOINNGCF_902652195_10080 or (CLOINNGCF_902652195_10070 and CLOINNGCF_902652195_10080) | -
D-fructose transport via PEP:Pyr PTS | D-Fructose [extracellular space] + Phosphoenolpyruvate [cytosol] -> D-Fructose 1-phosphate [cytosol] + Pyruvate [cytosol] | several | - | CLOINNGCF_902652195_01745 or CLOINNGCF_902652195_02275 or (CLOINNGCF_902652195_09410 and CLOINNGCF_902652195_09415) or (CLOINNGCF_902652195_10740 and CLOINNGCF_902652195_14730) or (CLOINNGCF_902652195_17010 and CLOINNGCF_902652195_17015) or (CLOINNGCF_902652195_17140 and CLOINNGCF_902652195_17360) or (CLOINNGCF_902652195_01740 and CLOINNGCF_902652195_02815 and CLOINNGCF_902652195_13865) or (CLOINNGCF_902652195_02275 and CLOINNGCF_902652195_02815 and CLOINNGCF_902652195_13865) or (CLOINNGCF_902652195_02815 and CLOINNGCF_902652195_06060 and CLOINNGCF_902652195_13865) or (CLOINNGCF_902652195_02815 and CLOINNGCF_902652195_06065 and CLOINNGCF_902652195_13865) or (CLOINNGCF_902652195_02815 and CLOINNGCF_902652195_06070 and CLOINNGCF_902652195_13865) or (CLOINNGCF_902652195_08525 and CLOINNGCF_902652195_18645 and CLOINNGCF_902652195_18650) or (CLOINNGCF_902652195_00490 and CLOINNGCF_902652195_01225 and CLOINNGCF_902652195_13535 and CLOINNGCF_902652195_16640) or (CLOINNGCF_902652195_02815 and CLOINNGCF_902652195_04325 and CLOINNGCF_902652195_13865 and CLOINNGCF_902652195_16730) or (CLOINNGCF_902652195_04765 and CLOINNGCF_902652195_16715 and CLOINNGCF_902652195_16725 and CLOINNGCF_902652195_20725) or (CLOINNGCF_902652195_05965 and CLOINNGCF_902652195_05970 and CLOINNGCF_902652195_05975 and CLOINNGCF_902652195_05985) | -
Galactitol transport via PEP:Pyr PTS | Galactitol [extracellular space] + Phosphoenolpyruvate [cytosol] -> Galactitol 1-phosphate [cytosol] + Pyruvate [cytosol] | several | - | (CLOINNGCF_902652195_02815 and CLOINNGCF_902652195_13865) or (CLOINNGCF_902652195_02475 and CLOINNGCF_902652195_09565 and CLOINNGCF_902652195_09575) or (CLOINNGCF_902652195_02475 and CLOINNGCF_902652195_10950 and CLOINNGCF_902652195_16900) or (CLOINNGCF_902652195_02480 and CLOINNGCF_902652195_09565 and CLOINNGCF_902652195_10945) or (CLOINNGCF_902652195_02475 and CLOINNGCF_902652195_02815 and CLOINNGCF_902652195_09565 and CLOINNGCF_902652195_13865 and CLOINNGCF_902652195_16900) | -
D-glucosamine transport via PEP:Pyr PTS | D-Glucosamine [extracellular space] + Phosphoenolpyruvate [cytosol] -> D-Glucosamine 6-phosphate [cytosol] + Pyruvate [cytosol] | several | - | CLOINNGCF_902652195_02510 or CLOINNGCF_902652195_08170 or (CLOINNGCF_902652195_02815 and CLOINNGCF_902652195_13865) or (CLOINNGCF_902652195_02815 and CLOINNGCF_902652195_04725 and CLOINNGCF_902652195_13865) | -
D-glucose transport via ABC system | ATP [cytosol] + D-Glucose [extracellular space] + H2O [cytosol] -> ADP [cytosol] + D-Glucose [cytosol] + H+ [cytosol] + Phosphate [cytosol] | several | 3.6.3.17 | CLOINNGCF_902652195_04855 or (CLOINNGCF_902652195_05280 and CLOINNGCF_902652195_05285 and CLOINNGCF_902652195_09495) | -
D-glucose transport via PEP:Pyr PTS | D-Glucose [extracellular space] + Phosphoenolpyruvate [cytosol] -> D-Glucose 6-phosphate [cytosol] + Pyruvate [cytosol] | several | - | CLOINNGCF_902652195_03845 or CLOINNGCF_902652195_04715 or CLOINNGCF_902652195_08170 or CLOINNGCF_902652195_17460 or (CLOINNGCF_902652195_01320 and CLOINNGCF_902652195_01705) or (CLOINNGCF_902652195_02815 and CLOINNGCF_902652195_04725 and CLOINNGCF_902652195_13865) or (CLOINNGCF_902652195_02815 and CLOINNGCF_902652195_06060 and CLOINNGCF_902652195_13865) or (CLOINNGCF_902652195_02815 and CLOINNGCF_902652195_06065 and CLOINNGCF_902652195_13865) or (CLOINNGCF_902652195_02815 and CLOINNGCF_902652195_06070 and CLOINNGCF_902652195_13865) or (CLOINNGCF_902652195_02815 and CLOINNGCF_902652195_06050 and CLOINNGCF_902652195_07090 and CLOINNGCF_902652195_13865) or (CLOINNGCF_902652195_02815 and CLOINNGCF_902652195_07090 and CLOINNGCF_902652195_13865 and CLOINNGCF_902652195_17470) | -
L-glutamine transport via ABC system | ATP [cytosol] + L-Glutamine [extracellular space] + H2O [cytosol] -> ADP [cytosol] + L-Glutamine [cytosol] + H+ [cytosol] + Phosphate [cytosol] | several | 3.6.3.21 | CLOINNGCF_902652195_09025 or CLOINNGCF_902652195_14655 or CLOINNGCF_902652195_14660 or CLOINNGCF_902652195_19635 | -
L-glutamate transport via ABC system | ATP [cytosol] + L-Glutamate [extracellular space] + H2O [cytosol] -> ADP [cytosol] + L-Glutamate [cytosol] + H+ [cytosol] + Phosphate [cytosol] | several | 3.6.3.21 | CLOINNGCF_902652195_14655 or CLOINNGCF_902652195_14660 or CLOINNGCF_902652195_19635 or (CLOINNGCF_902652195_06025 and CLOINNGCF_902652195_19640) | -
Na+/glutamate symport | L-Glutamate [extracellular space] + Sodium [extracellular space] -> L-Glutamate [cytosol] + Sodium [cytosol] | several | - | CLOINNGCF_902652195_00765 | -
Glycine betaine transport via ABC system | ATP [cytosol] + Glycine betaine [extracellular space] + H2O [cytosol] -> ADP [cytosol] + Glycine betaine [cytosol] + H+ [cytosol] + Phosphate [cytosol] | several | - | CLOINNGCF_902652195_00180 or CLOINNGCF_902652195_08910 or CLOINNGCF_902652195_17440 or (CLOINNGCF_902652195_17440 and CLOINNGCF_902652195_19835 and CLOINNGCF_902652195_19840) | -
Sn-Glycerol 3-phosphate transport via ABC system | ATP [cytosol] + Glycerol 3-phosphate [extracellular space] + H2O [cytosol] -> ADP [cytosol] + Glycerol 3-phosphate [cytosol] + H+ [cytosol] + Phosphate [cytosol] | several | 3.6.3.20 | CLOINNGCF_902652195_09495 | -
Gly-Cys ABC transporters | ATP [cytosol] + Gly-Cys [extracellular space] + H2O [cytosol] -> ADP [cytosol] + Gly-Cys [cytosol] + Phosphate [cytosol] | several | - | - | -
Dipeptide transport via ABC system gly-gln | ATP [cytosol] + Gly-Gln [extracellular space] + H2O [cytosol] -> ADP [cytosol] + Gly-Gln [cytosol] + H+ [cytosol] + Phosphate [cytosol] | several | - | - | -
Tripeptide transport | ATP [cytosol] + Glycine-glycine-glutamine tripeptide [extracellular space] + H2O [cytosol] -> ADP [cytosol] + Glycine-glycine-glutamine tripeptide [cytosol] + H+ [cytosol] + Phosphate [cytosol] | several | - | - | -
Gly-Leu ABC transporters | ATP [cytosol] + Gly-Leu [extracellular space] + H2O [cytosol] -> ADP [cytosol] + Gly-Leu [cytosol] + Phosphate [cytosol] | several | - | - | -
Dipeptide transport via ABC system gly-met | ATP [cytosol] + Gly-Met [extracellular space] + H2O [cytosol] -> ADP [cytosol] + Gly-Met [cytosol] + H+ [cytosol] + Phosphate [cytosol] | several | - | - | -
Gly-Phe ABC transporters | ATP [cytosol] + Gly-Phe [extracellular space] + H2O [cytosol] -> ADP [cytosol] + Gly-Phe [cytosol] + Phosphate [cytosol] | several | - | - | -
Gly-Try ABC transporters | ATP [cytosol] + Gly-Tyr [extracellular space] + H2O [cytosol] -> ADP [cytosol] + Gly-Tyr [cytosol] + Phosphate [cytosol] | several | - | - | -
Glutathione transport | ATP [cytosol] + Reduced glutathione [extracellular space] + H2O [cytosol] -> ADP [cytosol] + Reduced glutathione [cytosol] + H+ [cytosol] + Phosphate [cytosol] | several | - | CLOINNGCF_902652195_02790 or CLOINNGCF_902652195_06025 or CLOINNGCF_902652195_09025 | -
H2s transport (diffusion) | Hydrogen sulfide [cytosol] <-> Hydrogen sulfide [extracellular space] | several | - | none (spontaneous) | -
L-histidine transport via ABC system | ATP [cytosol] + H2O [cytosol] + L-Histidine [extracellular space] -> ADP [cytosol] + H+ [cytosol] + L-Histidine [cytosol] + Phosphate [cytosol] | several | 3.6.3.21 | CLOINNGCF_902652195_14655 or CLOINNGCF_902652195_14660 or CLOINNGCF_902652195_19635 | -
Hydroquinone transport inout via proton symport | H+ [extracellular space] + Hydroquinone [extracellular space] <-> H+ [cytosol] + Hydroquinone [cytosol] | several | - | - | -
L-isoleucine transport via ABC system | ATP [cytosol] + H2O [cytosol] + L-Isoleucine [extracellular space] -> ADP [cytosol] + H+ [cytosol] + L-Isoleucine [cytosol] + Phosphate [cytosol] | several | - | CLOINNGCF_902652195_14655 or CLOINNGCF_902652195_14660 or CLOINNGCF_902652195_19635 or (CLOINNGCF_902652195_20405 and CLOINNGCF_902652195_20410 and CLOINNGCF_902652195_20415 and CLOINNGCF_902652195_20420 and CLOINNGCF_902652195_20425) | -
L isoleucine reversible transport via proton symport | H+ [extracellular space] + L-Isoleucine [extracellular space] -> H+ [cytosol] + L-Isoleucine [cytosol] | several | - | CLOINNGCF_902652195_01065 or CLOINNGCF_902652195_04865 or (CLOINNGCF_902652195_04865 and CLOINNGCF_902652195_04870) | -
Inositol transport in via ABC transport | ATP [cytosol] + H2O [cytosol] + Myo-Inositol [extracellular space] -> ADP [cytosol] + H+ [cytosol] + Myo-Inositol [cytosol] + Phosphate [cytosol] | several | - | CLOINNGCF_902652195_04855 | -
Isethionate transport via ABC system | ATP [cytosol] + H2O [cytosol] + Isethionate [extracellular space] -> ADP [cytosol] + H+ [cytosol] + Isethionate [cytosol] + Phosphate [cytosol] | several | - | CLOINNGCF_902652195_05875 | -
Potassium ABC transporter | ATP [cytosol] + H2O [cytosol] + Potassium [extracellular space] -> ADP [cytosol] + H+ [cytosol] + Potassium [cytosol] + Phosphate [cytosol] | several | 3.6.3.10, 3.6.3.12 | CLOINNGCF_902652195_00355 or (CLOINNGCF_902652195_00345 and CLOINNGCF_902652195_00350) | -
Potassium transport via uniport (facilitated diffusion) | Potassium [extracellular space] <-> Potassium [cytosol] | several | - | CLOINNGCF_902652195_00320 or CLOINNGCF_902652195_07430 or (CLOINNGCF_902652195_00325 and CLOINNGCF_902652195_00330) | -
Lactose transport via ABC system (import) | ATP [cytosol] + H2O [cytosol] + Lactose [extracellular space] -> ADP [cytosol] + H+ [cytosol] + Lactose [cytosol] + Phosphate [cytosol] | several | - | CLOINNGCF_902652195_05285 | -
L-leucine transport via ABC system | ATP [cytosol] + H2O [cytosol] + L-Leucine [extracellular space] -> ADP [cytosol] + H+ [cytosol] + L-Leucine [cytosol] + Phosphate [cytosol] | several | - | CLOINNGCF_902652195_14655 or CLOINNGCF_902652195_14660 or CLOINNGCF_902652195_19635 or (CLOINNGCF_902652195_20405 and CLOINNGCF_902652195_20410 and CLOINNGCF_902652195_20415 and CLOINNGCF_902652195_20420 and CLOINNGCF_902652195_20425) | -
L leucine reversible transport via proton symport | H+ [extracellular space] + L-Leucine [extracellular space] -> H+ [cytosol] + L-Leucine [cytosol] | several | - | CLOINNGCF_902652195_01065 or CLOINNGCF_902652195_04865 or (CLOINNGCF_902652195_04865 and CLOINNGCF_902652195_04870) | -
Tripeptide transport | ATP [cytosol] + H2O [cytosol] + Lysine-glutamine-glycine tripeptide [extracellular space] -> ADP [cytosol] + H+ [cytosol] + Lysine-glutamine-glycine tripeptide [cytosol] + Phosphate [cytosol] | several | - | - | -
MALTHPabc | ATP [cytosol] + H2O [cytosol] + Maltoheptaose [extracellular space] -> ADP [cytosol] + H+ [cytosol] + Maltoheptaose [cytosol] + Phosphate [cytosol] | several | - | CLOINNGCF_902652195_04855 | -
Maltohexaose transport via ABC system | ATP [cytosol] + H2O [cytosol] + Maltohexaose [extracellular space] -> ADP [cytosol] + H+ [cytosol] + Maltohexaose [cytosol] + Phosphate [cytosol] | several | - | CLOINNGCF_902652195_05015 | -
Maltotriose transport via ABC system | ATP [cytosol] + H2O [cytosol] + Maltotriose [extracellular space] -> ADP [cytosol] + H+ [cytosol] + Maltotriose [cytosol] + Phosphate [cytosol] | several | 3.6.3 | CLOINNGCF_902652195_05015 | -
Maltose transport via ABC system | ATP [cytosol] + H2O [cytosol] + Maltose [extracellular space] -> ADP [cytosol] + H+ [cytosol] + Maltose [cytosol] + Phosphate [cytosol] | several | 3.6.3.19 | CLOINNGCF_902652195_04855 or CLOINNGCF_902652195_05015 or (CLOINNGCF_902652195_05000 and CLOINNGCF_902652195_16205) or (CLOINNGCF_902652195_05280 and CLOINNGCF_902652195_05285 and CLOINNGCF_902652195_09495) | -
Maltose transport via PEP:Pyr PTS | Maltose [extracellular space] + Phosphoenolpyruvate [cytosol] -> Maltose 6'-phosphate [cytosol] + Pyruvate [cytosol] | several | - | (CLOINNGCF_902652195_01320 and CLOINNGCF_902652195_01705) or (CLOINNGCF_902652195_02815 and CLOINNGCF_902652195_10590 and CLOINNGCF_902652195_13865) or (CLOINNGCF_902652195_02815 and CLOINNGCF_902652195_06050 and CLOINNGCF_902652195_07090 and CLOINNGCF_902652195_13865) | -
Malate HNa lactate antiporter | 2 H+ [extracellular space] + L-Lactate [cytosol] + L-Malate [extracellular space] + Sodium [cytosol] -> 2 H+ [cytosol] + L-Lactate [extracellular space] + L-Malate [cytosol] + Sodium [extracellular space] | several | - | CLOINNGCF_902652195_00585 | -
Na+/malate symporter | L-Malate [extracellular space] + Sodium [extracellular space] -> L-Malate [periplasm] + Sodium [periplasm] | several | - | - | -
D-mannose transport via PEP:Pyr PTS | D-Mannose [extracellular space] + Phosphoenolpyruvate [cytosol] -> D-Mannose 6-phosphate [cytosol] + Pyruvate [cytosol] | several | - | (CLOINNGCF_902652195_09410 and CLOINNGCF_902652195_17135) or (CLOINNGCF_902652195_10740 and CLOINNGCF_902652195_14730) or (CLOINNGCF_902652195_17135 and CLOINNGCF_902652195_20280) or (CLOINNGCF_902652195_02815 and CLOINNGCF_902652195_06060 and CLOINNGCF_902652195_13865) or (CLOINNGCF_902652195_02815 and CLOINNGCF_902652195_06065 and CLOINNGCF_902652195_13865) or (CLOINNGCF_902652195_02815 and CLOINNGCF_902652195_06070 and CLOINNGCF_902652195_13865) or (CLOINNGCF_902652195_02815 and CLOINNGCF_902652195_13865 and CLOINNGCF_902652195_16380) or (CLOINNGCF_902652195_08525 and CLOINNGCF_902652195_18645 and CLOINNGCF_902652195_18650) or (CLOINNGCF_902652195_00490 and CLOINNGCF_902652195_01225 and CLOINNGCF_902652195_13535 and CLOINNGCF_902652195_16640) or (CLOINNGCF_902652195_02815 and CLOINNGCF_902652195_07090 and CLOINNGCF_902652195_09415 and CLOINNGCF_902652195_13865) or (CLOINNGCF_902652195_04765 and CLOINNGCF_902652195_16715 and CLOINNGCF_902652195_16725 and CLOINNGCF_902652195_20725) or (CLOINNGCF_902652195_05965 and CLOINNGCF_902652195_05970 and CLOINNGCF_902652195_05975 and CLOINNGCF_902652195_05985) | -
L-Methionine S-oxide transport via ABC system | ATP [cytosol] + H2O [cytosol] + L-Methionine Sulfoxide [extracellular space] -> ADP [cytosol] + H+ [cytosol] + L-Methionine Sulfoxide [cytosol] + Phosphate [cytosol] | several | - | CLOINNGCF_902652195_08635 | -
L-Methionine R-oxide transport via ABC system | ATP [cytosol] + H2O [cytosol] + L-methionine-R-sulfoxide [extracellular space] -> ADP [cytosol] + H+ [cytosol] + L-methionine-R-sulfoxide [cytosol] + Phosphate [cytosol] | several | - | CLOINNGCF_902652195_08635 | -
L methionine S oxide transport via ABC system | ATP [cytosol] + H2O [cytosol] + L Methionine S oxide [extracellular space] -> ADP [cytosol] + H+ [cytosol] + L Methionine S oxide [cytosol] + Phosphate [cytosol] | several | - | CLOINNGCF_902652195_08625 or CLOINNGCF_902652195_19635 | -
L-methionine transport via ABC system | ATP [cytosol] + H2O [cytosol] + L-Methionine [extracellular space] -> ADP [cytosol] + H+ [cytosol] + L-Methionine [cytosol] + Phosphate [cytosol] | several | - | CLOINNGCF_902652195_08625 or CLOINNGCF_902652195_13805 or CLOINNGCF_902652195_14655 or CLOINNGCF_902652195_14660 or CLOINNGCF_902652195_19635 or (CLOINNGCF_902652195_08625 and CLOINNGCF_902652195_08630) or (CLOINNGCF_902652195_08635 and CLOINNGCF_902652195_13805) | -
Magnesium transport in/out via permease (no H+) | Magnesium [cytosol] <-> Magnesium [extracellular space] | several | - | CLOINNGCF_902652195_00410 or CLOINNGCF_902652195_03220 or CLOINNGCF_902652195_03790 or CLOINNGCF_902652195_06675 or CLOINNGCF_902652195_21950 | -
Mannitol transport via PEP:Pyr PTS | D-Mannitol [extracellular space] + Phosphoenolpyruvate [cytosol] -> D-Mannitol 1-phosphate [cytosol] + Pyruvate [cytosol] | several | - | (CLOINNGCF_902652195_02815 and CLOINNGCF_902652195_13865) or (CLOINNGCF_902652195_04590 and CLOINNGCF_902652195_16745) or (CLOINNGCF_902652195_02815 and CLOINNGCF_902652195_04590 and CLOINNGCF_902652195_13865) or (CLOINNGCF_902652195_02815 and CLOINNGCF_902652195_04595 and CLOINNGCF_902652195_13865 and CLOINNGCF_902652195_16745) | -
Manganese transport via ABC system | ATP [cytosol] + H2O [cytosol] + Manganese [extracellular space] -> ADP [cytosol] + H+ [cytosol] + Manganese [cytosol] + Phosphate [cytosol] | several | 3.6.3.35 | CLOINNGCF_902652195_10070 or CLOINNGCF_902652195_14000 | -
Methanesulfonate transport via ABC system | ATP [cytosol] + H2O [cytosol] + Methanesulfonate [extracellular space] -> ADP [cytosol] + H+ [cytosol] + Methanesulfonate [cytosol] + Phosphate [cytosol] | several | - | CLOINNGCF_902652195_05875 | -
Sodium proton antiporter (H:NA is 2) | 2 H+ [extracellular space] + Sodium [cytosol] -> 2 H+ [cytosol] + Sodium [extracellular space] | several | - | CLOINNGCF_902652195_19325 | -
PACt2r | H+ [extracellular space] + Phenylacetic acid [extracellular space] -> H+ [cytosol] + Phenylacetic acid [cytosol] | several | - | - | -
Phosphate transport via ABC system | ATP [cytosol] + H2O [cytosol] + Phosphate [extracellular space] -> ADP [cytosol] + H+ [cytosol] + 2 Phosphate [cytosol] | several | 3.6.3.27 | CLOINNGCF_902652195_09225 or CLOINNGCF_902652195_16860 or CLOINNGCF_902652195_17925 or CLOINNGCF_902652195_17930 or CLOINNGCF_902652195_17935 or (CLOINNGCF_902652195_17920 and CLOINNGCF_902652195_17935) | -
Tripeptide Opp3 transport | ATP [cytosol] + H2O [cytosol] + Proline-histidine-glutamine tripeptide [extracellular space] -> ADP [cytosol] + H+ [cytosol] + Phosphate [cytosol] + Proline-histidine-glutamine tripeptide [cytosol] | several | - | CLOINNGCF_902652195_20385 | -
L-proline transport via ABC system | ATP [cytosol] + H2O [cytosol] + L-Proline [extracellular space] -> ADP [cytosol] + H+ [cytosol] + Phosphate [cytosol] + L-Proline [cytosol] | several | - | CLOINNGCF_902652195_14655 or CLOINNGCF_902652195_14660 or CLOINNGCF_902652195_17440 or CLOINNGCF_902652195_19635 or (CLOINNGCF_902652195_17435 and CLOINNGCF_902652195_18880) | -
Putrescine transport via ABC system | ATP [cytosol] + H2O [cytosol] + Putrescine [extracellular space] -> ADP [cytosol] + H+ [cytosol] + Phosphate [cytosol] + Putrescine [cytosol] | several | 3.6.3.31 | CLOINNGCF_902652195_00740 or CLOINNGCF_902652195_07490 or (CLOINNGCF_902652195_00740 and CLOINNGCF_902652195_21685) or (CLOINNGCF_902652195_14540 and CLOINNGCF_902652195_21685) or (CLOINNGCF_902652195_21675 and CLOINNGCF_902652195_21680 and CLOINNGCF_902652195_21685) | -
Riboflavin transport in via proton symport | H+ [extracellular space] + Riboflavin C17H20N4O6 [extracellular space] -> H+ [cytosol] + Riboflavin C17H20N4O6 [cytosol] | several | - | CLOINNGCF_902652195_21620 or (CLOINNGCF_902652195_00775 and CLOINNGCF_902652195_00780 and CLOINNGCF_902652195_00785) | -
Salicin transport via PEP:Pyr PTS | Phosphoenolpyruvate [cytosol] + Salicin [extracellular space] -> Pyruvate [cytosol] + Salicin 6-phosphate [cytosol] | several | - | CLOINNGCF_902652195_18835 or (CLOINNGCF_902652195_02815 and CLOINNGCF_902652195_13865) or (CLOINNGCF_902652195_02575 and CLOINNGCF_902652195_02815 and CLOINNGCF_902652195_13865) | -
Tripeptide transport | ATP [cytosol] + H2O [cytosol] + Serine-glutamine-glycine tripeptide [extracellular space] -> ADP [cytosol] + H+ [cytosol] + Phosphate [cytosol] + Serine-glutamine-glycine tripeptide [cytosol] | several | - | CLOINNGCF_902652195_20385 | -
Siderophore Mediated Iron Acquisition: Staphyloferrin B transport via ABC | ATP [cytosol] + H2O [cytosol] + Iron bound extracellular staphyloferrin A [extracellular space] -> ADP [cytosol] + Fe2+ [cytosol] + H+ [cytosol] + Phosphate [cytosol] + Staphyloferrin A [cytosol] | several | - | CLOINNGCF_902652195_12140 | -
Siderophore Mediated Iron Acquisition: Staphyloferrin A export | ATP [cytosol] + H2O [cytosol] + Staphyloferrin A [cytosol] -> ADP [cytosol] + H+ [cytosol] + Phosphate [cytosol] + Staphyloferrin A [extracellular space] | several | - | CLOINNGCF_902652195_12140 | -
STFRNAt | Staphyloferrin A [cytosol] -> Staphyloferrin A [extracellular space] | several | - | CLOINNGCF_902652195_21650 | -
Sulfate transport in via proton symport | H+ [extracellular space] + Sulfate [extracellular space] -> H+ [cytosol] + Sulfate [cytosol] | several | - | CLOINNGCF_902652195_08260 | -
Spermidine transport via ABC system | ATP [cytosol] + H2O [cytosol] + Spermidine [extracellular space] -> ADP [cytosol] + H+ [cytosol] + Phosphate [cytosol] + Spermidine [cytosol] | several | 3.6.3.31 | CLOINNGCF_902652195_07490 or CLOINNGCF_902652195_21675 or CLOINNGCF_902652195_21685 or (CLOINNGCF_902652195_00740 and CLOINNGCF_902652195_21685) or (CLOINNGCF_902652195_14540 and CLOINNGCF_902652195_21685) | -
Sucrose transport via PEP:Pyr PTS | Phosphoenolpyruvate [cytosol] + Sucrose [extracellular space] -> Pyruvate [cytosol] + Sucrose 6-phosphate [cytosol] | several | - | (CLOINNGCF_902652195_02815 and CLOINNGCF_902652195_13865) or (CLOINNGCF_902652195_02815 and CLOINNGCF_902652195_07090 and CLOINNGCF_902652195_13865) | -
Sulfate transport via ABC system | ATP [cytosol] + H2O [cytosol] + Sulfate [extracellular space] -> ADP [cytosol] + H+ [cytosol] + Phosphate [cytosol] + Sulfate [cytosol] | several | 3.6.3.25 | CLOINNGCF_902652195_00180 or CLOINNGCF_902652195_07490 or CLOINNGCF_902652195_20795 | -
Sulfur diffusion | Sulfur [extracellular space] <-> Sulfur [cytosol] | several | - | none (spontaneous) | -
Trehalose transport via PEP:Pyr PTS | Phosphoenolpyruvate [cytosol] + Trehalose [extracellular space] -> Pyruvate [cytosol] + Alpha,alpha'-Trehalose 6-phosphate [cytosol] | several | 2.7.1.69 | CLOINNGCF_902652195_02815 and CLOINNGCF_902652195_13865 | -
Uracil transport in via proton symport | H+ [extracellular space] + Uracil [extracellular space] -> H+ [cytosol] + Uracil [cytosol] | several | - | CLOINNGCF_902652195_07970 | -
L-valine transport via ABC system | ATP [cytosol] + H2O [cytosol] + L-Valine [extracellular space] -> ADP [cytosol] + H+ [cytosol] + Phosphate [cytosol] + L-Valine [cytosol] | several | - | CLOINNGCF_902652195_14655 or CLOINNGCF_902652195_14660 or CLOINNGCF_902652195_19635 or (CLOINNGCF_902652195_20405 and CLOINNGCF_902652195_20410 and CLOINNGCF_902652195_20415 and CLOINNGCF_902652195_20420 and CLOINNGCF_902652195_20425) | -
L valine reversible transport via proton symport | H+ [extracellular space] + L-Valine [extracellular space] -> H+ [cytosol] + L-Valine [cytosol] | several | - | CLOINNGCF_902652195_01065 or CLOINNGCF_902652195_04865 or (CLOINNGCF_902652195_04865 and CLOINNGCF_902652195_04870) | -
Xanthine transport in via proton symport | H+ [extracellular space] + Xanthine [extracellular space] -> H+ [cytosol] + Xanthine [cytosol] | several | - | CLOINNGCF_902652195_10090 | -
D-xylose transport via ABC system | ATP [cytosol] + H2O [cytosol] + D-Xylose [extracellular space] -> ADP [cytosol] + H+ [cytosol] + Phosphate [cytosol] + D-Xylose [cytosol] | several | - | (CLOINNGCF_902652195_12510 and CLOINNGCF_902652195_12520) or (CLOINNGCF_902652195_02795 and CLOINNGCF_902652195_02800 and CLOINNGCF_902652195_02805) | -
D-xylose transport in via proton symport | H+ [extracellular space] + D-Xylose [extracellular space] -> H+ [cytosol] + D-Xylose [cytosol] | several | - | CLOINNGCF_902652195_04995 | -
Zinc transport via ABC system | ATP [cytosol] + H2O [cytosol] + Zinc [extracellular space] -> ADP [cytosol] + H+ [cytosol] + Phosphate [cytosol] + Zinc [cytosol] | several | 3.6.3.5 | CLOINNGCF_902652195_02755 or CLOINNGCF_902652195_02870 or CLOINNGCF_902652195_03255 or CLOINNGCF_902652195_08740 or (CLOINNGCF_902652195_02075 and CLOINNGCF_902652195_08740) or (CLOINNGCF_902652195_02785 and CLOINNGCF_902652195_04545) | -
Facilitated diffusion | Folate [extracellular space] -> Folate [cytosol] | several | - | CLOINNGCF_902652195_00775 and CLOINNGCF_902652195_00780 and CLOINNGCF_902652195_00785 | -
Acetoin transport via ABC system | R Acetoin [extracellular space] + ATP [cytosol] + H2O [cytosol] -> R Acetoin [cytosol] + ADP [cytosol] + H+ [cytosol] + Phosphate [cytosol] | several | - | CLOINNGCF_902652195_13240 or (CLOINNGCF_902652195_02060 and CLOINNGCF_902652195_10555 and CLOINNGCF_902652195_13235) | -
Acetoin efflux  via ABC system | R Acetoin [cytosol] + ATP [cytosol] + H2O [cytosol] -> R Acetoin [extracellular space] + ADP [cytosol] + H+ [cytosol] + Phosphate [cytosol] | several | - | CLOINNGCF_902652195_02060 and CLOINNGCF_902652195_10555 and CLOINNGCF_902652195_13235 | -
Choline transport via ABC system | ATP [cytosol] + Choline [extracellular space] + H2O [cytosol] -> ADP [cytosol] + Choline [cytosol] + H+ [cytosol] + Phosphate [cytosol] | several | - | CLOINNGCF_902652195_00180 or CLOINNGCF_902652195_08910 or CLOINNGCF_902652195_17440 or (CLOINNGCF_902652195_17440 and CLOINNGCF_902652195_19835 and CLOINNGCF_902652195_19840) | -
T00114b | ATP [cytosol] + Choline [cytosol] + H2O [cytosol] -> ADP [cytosol] + Choline [extracellular space] + H+ [cytosol] + Phosphate [cytosol] | several | - | - | -
Cobalt (Co+2) transport via diffusion (extracellular to cytoplasm) | Co2+ [cytosol] <-> Co2+ [extracellular space] | several | - | CLOINNGCF_902652195_00410 or CLOINNGCF_902652195_03220 or CLOINNGCF_902652195_06675 | -
Cobalt transport via ABC system | ATP [cytosol] + Co2+ [extracellular space] + H2O [cytosol] -> ADP [cytosol] + Co2+ [cytosol] + H+ [cytosol] + Phosphate [cytosol] | several | - | (CLOINNGCF_902652195_00660 and CLOINNGCF_902652195_15330) or (CLOINNGCF_902652195_02785 and CLOINNGCF_902652195_04545) or (CLOINNGCF_902652195_00775 and CLOINNGCF_902652195_00780 and CLOINNGCF_902652195_00785) | -
Copper transport via ABC system | ATP [cytosol] + Copper [extracellular space] + H2O [cytosol] -> ADP [cytosol] + Copper [cytosol] + H+ [cytosol] + Phosphate [cytosol] | several | 3.6.3.4 | CLOINNGCF_902652195_05145 or CLOINNGCF_902652195_06105 | -
Copper export via ATPase | ATP [cytosol] + Copper [cytosol] + H2O [cytosol] -> ADP [cytosol] + Copper [extracellular space] + H+ [cytosol] + Phosphate [cytosol] | several | 3.6.3.4 | CLOINNGCF_902652195_06105 or CLOINNGCF_902652195_07565 | -
D-methionine transport via ABC system | ATP [cytosol] + H2O [cytosol] + D-Methionine [extracellular space] -> ADP [cytosol] + H+ [cytosol] + D-Methionine [cytosol] + Phosphate [cytosol] | several | - | CLOINNGCF_902652195_08625 or CLOINNGCF_902652195_13805 or CLOINNGCF_902652195_19635 or (CLOINNGCF_902652195_08625 and CLOINNGCF_902652195_08630) or (CLOINNGCF_902652195_08635 and CLOINNGCF_902652195_13805) | -
Methionine antiporter | H+ [extracellular space] + D-Methionine [cytosol] -> H+ [cytosol] + D-Methionine [extracellular space] | several | - | CLOINNGCF_902652195_13755 | -
Nickel transport via ABC system | ATP [cytosol] + H2O [cytosol] + Nickel [extracellular space] -> ADP [cytosol] + H+ [cytosol] + Nickel [cytosol] + Phosphate [cytosol] | several | 3.6.3.24 | CLOINNGCF_902652195_02870 or CLOINNGCF_902652195_13790 or (CLOINNGCF_902652195_02785 and CLOINNGCF_902652195_04545) | -
Nickel transport in/out via permease(noH+) | Nickel [cytosol] <-> Nickel [extracellular space] | several | - | CLOINNGCF_902652195_00410 | -
D-ribose transport via ABC system | ATP [cytosol] + H2O [cytosol] + D-Ribose [extracellular space] -> ADP [cytosol] + H+ [cytosol] + Phosphate [cytosol] + D-Ribose [cytosol] | several | 3.6.3.17 | CLOINNGCF_902652195_02075 or CLOINNGCF_902652195_04855 or CLOINNGCF_902652195_12515 or CLOINNGCF_902652195_12520 or (CLOINNGCF_902652195_09480 and CLOINNGCF_902652195_12520) or (CLOINNGCF_902652195_05280 and CLOINNGCF_902652195_05285 and CLOINNGCF_902652195_09495) or (CLOINNGCF_902652195_09480 and CLOINNGCF_902652195_12510 and CLOINNGCF_902652195_12520) | -
D ribose transport out via ABC system | ATP [cytosol] + H2O [cytosol] + D-Ribose [cytosol] -> ADP [cytosol] + H+ [cytosol] + Phosphate [cytosol] + D-Ribose [extracellular space] | several | - | CLOINNGCF_902652195_09480 and CLOINNGCF_902652195_12520 | -
Boundary reactions, extracellular space, both ways: 4-Hydroxy-benzyl alcohol; L Arabinitol; Chloride.

Subsystem: Transport